Path2Models BMID000000141120: Cysteine and methionine metabolism
Organism: Roseobacter litoralis (strain ATCC 49566 / DSM 6996 / JCM 21268 / NBRC 15278 / OCh 149)
42 reactions and 54 genes.
The model assigns no subsystems; reactions are grouped by the KEGG pathway of their KEGG reaction, so a group may be only a fragment of its pathway. Arrows are two-way because the pipeline did not curate directions.

reaction | equation | compartment | EC | gene rule | PMID
MNXR861_i: ATP:L-aspartate 4-phosphotransferase | ATP + L-aspartate(1-) <-> 4-phosphonato-L-aspartic acid(2-) + ADP | intracellular | 2.7.2.4 | RLO149_c012940 or MetaCyc_GJEH_1285_MONOMER | -
MNXR832_i: L-Aspartate-4-semialdehyde:NADP+ oxidoreductase (phosphorylating) | H(+) + 4-phosphonato-L-aspartic acid(2-) + NADPH <-> L-aspartate 4-semialdehyde + NADP(+) + phosphate | intracellular | 1.2.1.11 | RLO149_c042800 or MetaCyc_GJEH_821_MONOMER or MetaCyc_GJEH_4250_MONOMER | -
MNXR3044_i: L-Homoserine:NAD+ oxidoreductase | H(+) + NADH(2-) + L-aspartate 4-semialdehyde <-> L-homoserine zwitterion + NAD(+) | intracellular | 1.1.1.3 | RLO149_c020150 | -
MNXR3045_i: L-homoserine:NADP+ oxidoreductase | H(+) + L-aspartate 4-semialdehyde + NADPH <-> L-homoserine zwitterion + NADP(+) | intracellular | 1.1.1.3 | RLO149_c020150 or MetaCyc_GJEH_2001_MONOMER | -
MNXR3051_i: Succinyl-CoA:L-homoserine O-succinyltransferase | CoA + O-succinyl-L-homoserinate(1-) <-> L-homoserine zwitterion + succinyl-CoA(5-) | intracellular | 2.3.1.46 | RLO149_c016560 | -
MNXR3046_i: Acetyl-CoA:L-homoserine O-acetyltransferase | CoA + O-acetyl-L-homoserine zwitterion <-> acetyl-CoA(4-) + L-homoserine zwitterion | intracellular | 2.3.1.31 | - | -
MNXR4808_i: acetyl-CoA:L-serine O-acetyltransferase | CoA + O-acetyl-L-serine zwitterion <-> acetyl-CoA(4-) + L-serine | intracellular | 2.3.1.30 | RLO149_c014170 or MetaCyc_GJEH_1406_MONOMER | -
MNXR4815_i: L-Serine hydro-lyase | 2-aminoacrylic acid + H2O <-> L-serine | intracellular | 4.3.1.17 | RLO149_c010130 | -
MNXR1363_i: L-serine hydro-lyase (adding homocysteine; L-cystathionine-forming) | H2O + L-cystathionine dizwitterion <-> homocysteine zwitterion + L-serine | intracellular | 4.2.1.22 | MetaCyc_GJEH_2210_MONOMER | -
MNXR32404_i: O4-succinyl-L-homoserine:hydrogen sulfide S-(3-amino-3-carboxypropyl)transferase | O-succinyl-L-homoserinate(1-) + hydrogen sulfide <-> homocysteine zwitterion + succinate(2-) | intracellular | 2.5.1.-, 2.5.1.48, 4.2.99.9 | RLO149_c010350 or MetaCyc_GJEH_1029_MONOMER | -
MNXR3495_i: 5-Methyltetrahydrofolate:L-homocysteine S-methyltransferase | L-methionine zwitterion + (6S)-5,6,7,8-tetrahydrofolate <-> homocysteine zwitterion + 5-methyltetrahydrofolate(2-) | intracellular | 2.1.1.13, 2.1.1.14 | RLO149_c008010 or RLO149_c008020 or RLO149_c013770 or RLO149_c022580 or RLO149_c004940 or MetaCyc_GJEH_2242_MONOMER or MetaCyc_GJEH_2243_MONOMER or MetaCyc_GJEH_801_MONOMER or MetaCyc_GJEH_802_MONOMER | -
MNXR1361_i: L-cystathionine L-homocysteine-lyase (deaminating; pyruvate-forming) | H2O + L-cystathionine dizwitterion <-> homocysteine zwitterion + NH4(+) + pyruvate | intracellular | 4.4.1.8 | RLO149_c034490 or MetaCyc_GJEH_3429_MONOMER | -
MNXR7613_i: 5-Methyltetrahydropteroyltri-L-glutamate:L-homocysteine S-methyltransferase | homocysteine zwitterion + 5-methyltetrahydropteroyltri-L-glutamate(4-) <-> tetrahydropteroyltri-L-glutamate(4-) + L-methionine zwitterion | intracellular | 2.1.1.14 | RLO149_c004940 or RLO149_c008010 or RLO149_c008020 or RLO149_c013770 or RLO149_c022580 or MetaCyc_GJEH_2242_MONOMER or MetaCyc_GJEH_2243_MONOMER | -
MNXR32571_i: R07396 | 4-methylthio-2-oxobutanoate + L-glutamate <-> 2-oxoglutarate + L-methionine zwitterion | intracellular | 2.6.1.2, 2.6.1.42, 2.6.1.5, 2.6.1.57, 2.6.1.6, 2.6.1.73 | RLO149_c001460 | -
MNXR31786_i: L-cysteate:2-oxoglutarate aminotransferase | 2-oxoglutarate + L-cysteate(1-) <-> 3-sulfonatopyruvate(2-) + L-glutamate | intracellular | 2.6.1.1 | RLO149_c005390 or MetaCyc_GJEH_539_MONOMER or MetaCyc_GJEH_2394_MONOMER | -
MNXR4858_i: (R)-2-hydroxyacid:NADP+ oxidoreductase | H(+) + 3-sulfonatopyruvate(2-) + NADPH <-> NADP(+) + (R)-3-sulfolactate | intracellular | 1.1.1.-, 1.1.1.272, 1.1.1.338 | RLO149_c011950 | -
MNXR54915_i: 3-sulfino-L-alanine:2-oxoglutarate aminotransferase | 2-oxoglutarate + 3-sulfino-L-alanine <-> 3-sulfinyl-pyruvate + L-glutamate | intracellular | 2.6.1.-, 2.6.1.1 | RLO149_c005390 | -
MNXR30967_i: L-Cysteine:2-oxoglutarate aminotransferase | 2-oxoglutarate + L-cysteine zwitterion <-> 3-mercaptopyruvate + L-glutamate | intracellular | 2.6.1.1, 2.6.1.3 | RLO149_c005390 | -
MNXR5885_i: 3-Mercaptopyruvate:cyanide sulfurtransferase | pyruvate + trioxidosulfanidosulfate(1-) <-> 3-mercaptopyruvate + HSO(3)(-) | intracellular | 2.8.1.2 | RLO149_c001450 | -
MNXR1357_i: L-cysteine:2-oxoglutarate aminotransferase | 2-oxoglutarate + L-cysteine zwitterion <-> 3-mercaptopyruvate + glutamate(1-) | intracellular | 2.6.1.1 | RLO149_c005390 | -
MNXR14935_i: O-acetyl-L-homoserine acetate-lyase (L-homocysteine forming) | H(+) + thioredoxin + trioxidosulfanidosulfate(1-) + O-acetyl-L-homoserine zwitterion <-> homocysteine zwitterion + thioredoxin disulfide + acetate + HSO(3)(-) | intracellular | 2.5.1.49 | RLO149_c028870 | -
MNXR30965_i: O3-acetyl-L-serine:hydrogen-sulfide 2-amino-2-carboxyethyltransferase | acetate + L-cysteine zwitterion <-> O-acetyl-L-serine zwitterion + hydrogen sulfide | intracellular | 2.5.1.47, 2.5.1.49, 2.5.1.65, 4.2.99.8 | RLO149_c007760 or RLO149_c014990 or RLO149_c022260 or MetaCyc_GJEH_2210_MONOMER or MetaCyc_GJEH_1487_MONOMER | -
MNXR1354_i: O3-Acetyl-L-serine acetate-lyase (adding hydrogen sulfide) | H(+) + S-sulfo-L-cysteine + acetate <-> trioxidosulfanidosulfate(1-) + O-acetyl-L-serine zwitterion | intracellular | 2.5.1.47, 2.5.1.48 | MetaCyc_GJEH_2210_MONOMER or MetaCyc_GJEH_1487_MONOMER | -
MNXR33930_i: D-cysteine sulfide-lyase (deaminating; pyruvate-forming) | H2O + D-cysteine zwitterion <-> H(+) + NH4(+) + pyruvate + hydrogen sulfide | intracellular | 4.4.1.15 | RLO149_c007450 | -
MNXR32753_i: L-Cysteine hydrogen-sulfide-lyase (deaminating; pyruvate-forming) | H2O + L-cysteine zwitterion <-> H(+) + NH4(+) + pyruvate + hydrogen sulfide | intracellular | 4.1.99.1, 4.4.1.1, 4.4.1.8 | RLO149_c034490 | -
MNXR30666_i: O-acetyl-L-homoserine:hydrogen sulfide S-(3-amino-3-carboxypropyl)transferase | O-acetyl-L-homoserine zwitterion + hydrogen sulfide <-> homocysteine zwitterion + acetate | intracellular | 2.5.1.49, 4.2.99.10, 4.2.99.8 | RLO149_c028870 or MetaCyc_GJEH_2242_MONOMER or MetaCyc_GJEH_2243_MONOMER or MetaCyc_GJEH_2871_MONOMER | -
MNXR578_i: S-Adenosyl-L-homocysteine hydrolase | S-adenosyl-L-homocysteine + H2O <-> homocysteine zwitterion + adenosine | intracellular | 3.3.1.1 | RLO149_c041390 or MetaCyc_GJEH_4109_MONOMER | -
MNXR2929_i: S-Adenosyl-L-methionine:L-homocysteine S-methyltransferase | H(+) + S-adenosyl-L-homocysteine + L-methionine zwitterion <-> homocysteine zwitterion + S-adenosyl-L-methionine | intracellular | 2.1.1.-, 2.1.1.10 | RLO149_c004940 or RLO149_c008010 or RLO149_c008020 or RLO149_c013770 or RLO149_c022580 or MetaCyc_GJEH_3883_MONOMER or MetaCyc_GJEH_3964_MONOMER | -
MNXR3487_i: ATP:L-methionine S-adenosyltransferase | H2O + ATP + L-methionine zwitterion <-> diphosphate(3-) + S-adenosyl-L-methionine + phosphate | intracellular | 2.5.1.6 | RLO149_c005160 or MetaCyc_GJEH_516_MONOMER | -
MNXR59724_i: S-Adenosyl-L-methionine:DNA (cytosine-5-)-methyltransferase | H(+) + a DNA 5-methylcytosine + S-adenosyl-L-homocysteine <-> DNA-Cytosines + S-adenosyl-L-methionine | intracellular | 2.1.1.37 | RLO149_c028190 or MetaCyc_GJEH_1878_MONOMER or MetaCyc_GJEH_3290_MONOMER | -
MNXR949_i: Trimethylaminoacetate:L-homosysteine S-methyltransferase | homocysteine zwitterion + betaine <-> N,N-dimethylglycine zwitterion + L-methionine zwitterion | intracellular | 2.1.1.5 | RLO149_c004940 or RLO149_c008010 or RLO149_c008020 or RLO149_c013770 or RLO149_c022580 | -
MNXR10201_i: L-Methionine:oxygen oxidoreductase (deaminating) | H2O + dioxygen + L-methionine zwitterion <-> NH4(+) + hydrogen peroxide + 4-methylthio-2-oxobutanoate | intracellular | 1.4.3.2 | RLO149_c001460 | -
MNXR1351_i: L-Cystine L-Cysteine-lyase (deaminating) | H2O + L-cystine zwitterion <-> NH4(+) + pyruvate + 3-disulfanyl-L-alanine zwitterion | intracellular | 4.4.1.1, 4.4.1.8 | RLO149_c034490 | -
MNXR8738_i: L-cysteate bisulfite-lyase (deaminating) | H2O + L-cysteate(1-) <-> NH4(+) + pyruvate + HSO(3)(-) | intracellular | 4.4.1.25 | MetaCyc_GJEH_745_MONOMER | -
MNXR1358_i: L-cystathionine cysteine-lyase (deaminating; 2-oxobutanoate-forming) | H2O + L-cystathionine dizwitterion <-> NH4(+) + 2-oxobutanoate + L-cysteine zwitterion | intracellular | 4.4.1.1 | MetaCyc_GJEH_2210_MONOMER | -
MNXR4843_i: O-Succinyl-L-homoserine succinate-lyase (adding cysteine) | H(+) + succinate(2-) + L-cystathionine dizwitterion <-> L-cysteine zwitterion + O-succinyl-L-homoserinate(1-) | intracellular | 2.5.1.48, 4.2.99.9 | MetaCyc_GJEH_1029_MONOMER | -
MNXR4623_i: S-(5-deoxy-D-ribos-5-yl)-L-homocysteine homocysteine-lyase [(4S)-4,5-dihydroxypentan-2,3-dione-forming] | homocysteine zwitterion + (S)-4,5-dihydroxypentane-2,3-dione <-> S-(5-deoxy-D-ribos-5-yl)-L-homocysteine zwitterion | intracellular | 4.4.1.21 | - | -
MNXR579_i: S-Adenosyl-L-homocysteine homocysteinylribohydrolase | adenine + S-(5-deoxy-D-ribos-5-yl)-L-homocysteine zwitterion <-> S-adenosyl-L-homocysteine + H2O | intracellular | 3.2.2.9 | - | -
MNXR3650_i: 5-Methylthio-5-deoxy-D-ribose-1-phosphate ketol-isomerase | S-methyl-5-thio-alpha-D-ribose 1-phosphate(2-) <-> S-methyl-5-thio-D-ribulose 1-phosphate(2-) | intracellular | 5.3.1.23 | RLO149_c020840 or MetaCyc_GJEH_2068_MONOMER | -
MNXR55736_i: ATP:S5-methyl-5-thio-D-ribose 1-phosphotransferase | H(+) + S-methyl-5-thio-alpha-D-ribose 1-phosphate(2-) + ADP <-> ATP + 5-S-methyl-5-thio-alpha-D-ribofuranose | intracellular | 2.7.1.100 | RLO149_c020850 or MetaCyc_GJEH_2069_MONOMER | -
MNXR55735_i: Methylthioadenosine methylthioribohydrolase | adenine + 5-S-methyl-5-thio-alpha-D-ribofuranose <-> 5'-S-methyl-5'-thioadenosine + H2O | intracellular | 3.2.2.16, 3.2.2.9 | - | -
MNXR3639_i: S-methyl-5'-thioadenosine:phosphate S-methyl-5-thio-alpha-D-ribosyl-transferase | adenine + S-methyl-5-thio-alpha-D-ribose 1-phosphate(2-) <-> 5'-S-methyl-5'-thioadenosine + phosphate | intracellular | 2.4.2.28 | RLO149_c012860 or MetaCyc_GJEH_1277_MONOMER | -